Lysine degradation - Cellvibrio sp. KY-YJ-3
KEGG pathway cek00310
Organism: Cellvibrio sp. KY-YJ-3 (Prokaryotes > Bacteria > other Gammaproteobacteria > Cellvibrio)
Genes are placed on KEGG's reference pathway by orthology. The organism may not use every step.
Class: Metabolism > Amino acid metabolism

## Reactions
* 5-Oxopentanoate <=> Glutarate. 5-Oxopentanoate + NAD+ + H2O <=> Glutarate + NADH + H+ (R02401, EC 1.2.1.20). Catalysed by succinate-semialdehyde dehydrogenase / glutarate-semialdehyde dehydrogenase: D0B88_11380.
* Crotonoyl-CoA => (S)-3-Hydroxybutanoyl-CoA. (S)-3-Hydroxybutanoyl-CoA <=> Crotonoyl-CoA + H2O (R03026, EC 4.2.1.17). Catalysed by 3-hydroxyacyl-CoA dehydrogenase / enoyl-CoA hydratase / 3-hydroxybutyryl-CoA epimerase / enoyl-CoA isomerase: fadB (D0B88_12395).
* (S)-3-Hydroxybutanoyl-CoA <=> Acetoacetyl-CoA. (S)-3-Hydroxybutanoyl-CoA + NAD+ <=> Acetoacetyl-CoA + NADH + H+ (R01975, EC 1.1.1.35). Catalysed by 3-hydroxyacyl-CoA dehydrogenase / enoyl-CoA hydratase / 3-hydroxybutyryl-CoA epimerase / enoyl-CoA isomerase: fadB.
* (R)-2-Hydroxyglutarate <=> 2-Oxoglutarate (R13036, EC 1.1.-.-). Catalysed by (R)-2-hydroxyglutarate dehydrogenase: D0B88_16130.
* [Dihydrolipoyllysine-residue succinyltransferase] S-glutaryldihydrolipoyllysine => Glutaryl-CoA. Glutaryl-CoA + Enzyme N6-(dihydrolipoyl)lysine <=> CoA + [Dihydrolipoyllysine-residue succinyltransferase] S-glutaryldihydrolipoyllysine (R02571, EC 2.3.1.61). Catalysed by 2-oxoglutarate dehydrogenase E2 component (dihydrolipoamide succinyltransferase): D0B88_12035.
* Enzyme N6-(dihydrolipoyl)lysine => Enzyme N6-(lipoyl)lysine. Enzyme N6-(dihydrolipoyl)lysine + NAD+ <=> Enzyme N6-(lipoyl)lysine + NADH + H+ (R07618, EC 1.8.1.4). Catalysed by dihydrolipoyl dehydrogenase: lpdA (D0B88_12040), D0B88_13895, lpdA (D0B88_04995).
